ferulate and sinapate biosynthesis in Isoalcanivorax pacificus
Subsystem of Alcanivorax-pacificus (paromita98/RECONSTRUCTION-OF-GENOME-SCALE-METABOLIC-MODEL), a genome-scale metabolic model of Isoalcanivorax pacificus. It holds 4 reactions and 1 gene.

reaction | equation | compartment | EC | gene rule | PMID
Coniferyl aldehyde:NAD oxidoreductase | H2O + NAD + Ferulaldehyde → 2 H+ + NADH + Ferulate | cytosol | 1.2.1.68 | NZ_CP004387_1_122227_120842 | -
Coniferyl aldehyde:NADP oxidoreductase | H2O + NADP + Ferulaldehyde → 2 H+ + NADPH + Ferulate | cytosol | 1.2.1.68 | NZ_CP004387_1_122227_120842 | -
sinapoyl aldehyde:NAD oxidoreductase | H2O + NAD + Sinapaldehyde → 2 H+ + NADH + Sinapate | cytosol | 1.2.1.68 | NZ_CP004387_1_122227_120842 | -
sinapoyl aldehyde:NADP oxidoreductase | H2O + NADP + Sinapaldehyde ⇌ 2 H+ + NADPH + Sinapate | cytosol | 1.2.1.68 | NZ_CP004387_1_122227_120842 | -